L-isoleucine biosynthesis III in an organism or community that the file does not name
Subsystem of 180_genome (pavan-kumar-s/community_modelling), a genome-scale metabolic model of an organism or community that the file does not name. It holds 21 reactions and 9 genes.

- 2-Oxoglutarate + L-Leucine ⇌ L-Glutamate + 4MOP in the cytosol. L-Leucine:2-oxoglutarate aminotransferase (EC 2.6.1.42), encoded by NODE_1_1031258_1030212.
- 2-Oxoglutarate + L-Valine ⇌ L-Glutamate + 3-Methyl-2-oxobutanoate in the cytosol. L-Valine:2-oxoglutarate aminotransferase (EC 2.6.1.42), encoded by NODE_1_1031258_1030212.
- 2-Oxoglutarate + L-Isoleucine ⇌ L-Glutamate + 3MOP in the cytosol. L-Isoleucine:2-oxoglutarate aminotransferase (EC 2.6.1.42), encoded by NODE_1_1031258_1030212.
- NADP + (2R)-2,3-dihydroxy-3-methylbutanoate ⇌ H+ + NADPH + (2S)-2-hydroxy-2-methyl-3-oxobutanoate in the cytosol. (R)-2,3-Dihydroxy-3-methylbutanoate:NADP+ oxidoreductase (isomerizing) (EC 1.1.1.86, 1.1.1.89), encoded by NODE_1_1062532_1061540.
- TPP + (2S)-2-hydroxy-2-methyl-3-oxobutanoate ⇌ Pyruvate + 2-Hydroxyethyl-ThPP in the cytosol. (S)-2-Acetolactate pyruvate-lyase (carboxylating) (EC 2.2.1.6, 4.1.3.18), encoded by NODE_1_1509617_1507902 or NODE_1_549108_547549.
- H+ + 2 Pyruvate → CO2 + ALCTT in the cytosol. pyruvate:pyruvate acetaldehydetransferase (decarboxylating) (EC 2.2.1.6, 4.1.3.18), encoded by NODE_1_1509617_1507902 or NODE_1_549108_547549.
- ALCTT + TPP ⇌ Pyruvate + 2-Hydroxyethyl-ThPP in the cytosol. 2-Acetolactate pyruvate-lyase (carboxylating) (EC 2.2.1.6, 4.1.3.18), encoded by NODE_1_1509617_1507902 or NODE_1_549108_547549.
- H+ + Pyruvate + TPP → CO2 + 2-Hydroxyethyl-ThPP in the cytosol. pyruvate:thiamin diphosphate acetaldehydetransferase (decarboxylating) (EC 2.2.1.6, 4.1.3.18), encoded by (NODE_1_1509617_1507902 or NODE_1_549108_547549 or NODE_2_61797_60853) and NODE_2_60617_59652.
- 2-Hydroxyethyl-ThPP + 2-Oxobutyrate ⇌ TPP + 2-Aceto-2-hydroxybutanoate in the cytosol. (S)-2-Aceto-2-hydroxybutanoate pyruvate-lyase (carboxylating) (EC 2.2.1.6, 4.1.3.18), encoded by NODE_1_1509617_1507902 or NODE_1_549108_547549.
- 2-Aceto-2-hydroxybutanoate ⇌ (R)-3-Hydroxy-3-methyl-2-oxopentanoate in the cytosol. (S)-2-Aceto-2-hydroxybutanoate:NADP+ oxidoreductase (isomerizing) (EC 1.1.1.86, 1.1.1.89), encoded by NODE_1_1062532_1061540.
- NADP + 2,3-Dihydroxy-3-methylvalerate ⇌ H+ + NADPH + (R)-3-Hydroxy-3-methyl-2-oxopentanoate in the cytosol. (R)-2,3-Dihydroxy-3-methylpentanoate:NADP+ oxidoreductase (isomerizing) (EC 1.1.1.86, 1.1.1.89), encoded by NODE_1_1062532_1061540.
- H+ + NADPH + 2-Aceto-2-hydroxybutanoate ⇌ NADP + 2,3-Dihydroxy-3-methylvalerate in the cytosol. ketol-acid reductoisomerase (2-Acetolactate) (EC 1.1.1.86, 1.1.1.89), encoded by NODE_1_1062532_1061540.
- 2,3-Dihydroxy-3-methylvalerate → H2O + 3MOP in the cytosol. (R)-2,3-Dihydroxy-3-methylpentanoate hydro-lyase (EC 4.2.1.9), encoded by NODE_1_2175182_2173518 or NODE_1_2269763_2271433 or NODE_1_2232440_2234140.
- 2,3-Dihydroxy-3-methylvalerate → H2O + (R)-2-Oxo-3-methylpentanoate in the cytosol. dihydroxy-acid dehydratase (2,3-dihydroxy-3-methylpentanoate) (EC 4.2.1.9), encoded by NODE_1_2175182_2173518 or NODE_1_2269763_2271433 or NODE_1_2232440_2234140.
- H+ + Pyruvate + 2-Oxobutyrate → CO2 + 2-Aceto-2-hydroxybutanoate in the cytosol. pyruvate:2-oxobutanoate acetaldehydetransferase (decarboxylating) (EC 2.2.1.6, 4.1.3.18), encoded by NODE_1_1509617_1507902 or NODE_1_549108_547549.
- H+ + 2 Pyruvate → CO2 + (2S)-2-hydroxy-2-methyl-3-oxobutanoate in the cytosol. pyruvate:pyruvate acetaldehydetransferase (decarboxylating) (EC 2.2.1.6, 4.1.3.18), encoded by NODE_1_1509617_1507902 or NODE_1_549108_547549.
- (2S)-2-hydroxy-2-methyl-3-oxobutanoate ⇌ 2-Oxo-3-hydroxyisovalerate in the cytosol. (S)-2-Acetolactate methylmutase (EC 1.1.1.86, 1.1.1.89), encoded by NODE_1_1062532_1061540.
- NADP + 2,3-Dihydroxy-isovalerate ⇌ H+ + NADPH + 2-Oxo-3-hydroxyisovalerate in the cytosol. (R)-2,3-Dihydroxy-3-methylbutanoate:NADP+ oxidoreductase (isomerizing) (EC 1.1.1.86, 1.1.1.89), encoded by NODE_1_1062532_1061540.
- H+ + ALCTT + NADPH → NADP + 2,3-Dihydroxy-isovalerate in the cytosol. 2,3-Dihydroxy-3-methylbutanoate:NADP+ oxidoreductase (isomerizing) (EC 1.1.1.86, 1.1.1.89), encoded by NODE_1_1062532_1061540.
- 2,3-Dihydroxy-isovalerate → H2O + 3-Methyl-2-oxobutanoate in the cytosol. 2,3-Dihydroxy-3-methylbutanoate hydro-lyase (EC 4.2.1.9), encoded by NODE_1_2175182_2173518 or NODE_1_2269763_2271433 or NODE_1_2232440_2234140.
- (2R)-2,3-dihydroxy-3-methylbutanoate → H2O + 3-Methyl-2-oxobutanoate in the cytosol. (R)-2,3-Dihydroxy-3-methylbutanoate hydro-lyase (EC 4.2.1.9), encoded by NODE_1_2175182_2173518 or NODE_1_2269763_2271433 or NODE_1_2232440_2234140.